AGORA2 Cutibacterium acnes HL001PA1: Terpenoid backbone biosynthesis
Organism: Cutibacterium acnes HL001PA1
17 reactions and 14 genes.

reaction | equation | compartment | EC | gene rule | PMID
1-deoxy-D-xylulose 5-phosphate synthase | Glyceraldehyde 3-phosphate + H+ + Pyruvate => CO2 + 1-deoxy-D-xylulose 5-phosphate | cytosol | 4.1.3.37 | 765105.8.1134.peg | -
1-deoxy-D-xylulose reductoisomerase, reversible | 1-deoxy-D-xylulose 5-phosphate + H+ + NADPH <=> 2-C-methyl-D-erythritol 4-phosphate + NADP+ | cytosol | 1.1.1.267 | HMPREF9603_RS07795 or WP_002514322.1 | -
2-C-methyl-D-erythritol 4-phosphate cytidylyltransferase | 2-C-methyl-D-erythritol 4-phosphate + CTP + H+ => 4-(cytidine 5-diphospho)-2-C-methyl-D-erythritol + Diphosphate | cytosol | 2.7.7.60 | - | -
4-(cytidine 5-diphospho)-2-C-methyl-D-erythritol kinase | 4-(cytidine 5-diphospho)-2-C-methyl-D-erythritol + ATP => 2-phospho-4-(cytidine 5-diphospho)-2-C-methyl-D-erythritol + ADP + H+ | cytosol | 2.7.1.148 | HMPREF9603_RS00525 | -
2-C-methyl-D-erythritol 2,4-cyclodiphosphate synthase | 2-phospho-4-(cytidine 5-diphospho)-2-C-methyl-D-erythritol => 2-C-methyl-D-erythritol 2,4-cyclodiphosphate + CMP | cytosol | 4.6.1.12 | WP_032496488.1 or HMPREF9603_RS01380 | -
2C-methyl-D-erythritol 2,4 cyclodiphosphate dehydratase | 2-C-methyl-D-erythritol 2,4-cyclodiphosphate + NADH => 1-hydroxy-2-methyl-2-(E)-butenyl 4-diphosphate + H2O + NAD+ | cytosol | 1.17.7.1 | HMPREF9603_RS07820 | -
1-hydroxy-2-methyl-2-(E)-butenyl 4-diphosphate reductase (dmpp) | 1-hydroxy-2-methyl-2-(E)-butenyl 4-diphosphate + H+ + NADH => Dimethylallyl diphosphate + H2O + NAD+ | cytosol | 1.17.1.2 | HMPREF9603_RS03515 or WP_002521968.1 | -
4-hydroxy-3-methylbut-2-enyl diphosphate reductase (NADP), reversible | 1-hydroxy-2-methyl-2-(E)-butenyl 4-diphosphate + H+ + NADPH <=> Dimethylallyl diphosphate + H2O + NADP+ | cytosol | 1.17.1.2 | WP_002521968.1 or HMPREF9603_RS03515 | -
dimethylallyl-diphosphate:leachianone-G 2-dimethylallyltransferase | Dimethylallyl diphosphate + Leachianone G <=> Diphosphate + Sophoraflavanone G | cytosol | - | WP_002513699.1 or HMPREF9603_RS05390 | -
dimethylallyl-diphosphate:naringenin 8-dimethylallyltransferase | Dimethylallyl diphosphate + Naringenin <=> Flavaprenin + Diphosphate | cytosol | - | WP_002515366.1 or HMPREF9603_RS08515 | -
1-hydroxy-2-methyl-2-(E)-butenyl 4-diphosphate reductase (ipdp) | 1-hydroxy-2-methyl-2-(E)-butenyl 4-diphosphate + H+ + NADH => H2O + Isopentenyl diphosphate + NAD+ | cytosol | 1.17.1.2 | HMPREF9603_RS03515 or WP_002521968.1 | -
geranylgeranyltranstransferase | 2-trans,6-trans,10-trans-geranylgeranyl diphosphate(3-) + Isopentenyl diphosphate => all-trans-Pentaprenyl diphosphate + Diphosphate | cytosol | 2.5.1.81 | HMPREF9603_RS08640 | -
trans-pentaprenyltranstransferase | Isopentenyl diphosphate + all-trans-Pentaprenyl diphosphate => all-trans-Hexaprenyl diphosphate + Diphosphate | cytosol | 2.5.1.90 | HMPREF9603_RS08640 | -
trans-hexaprenyltranstransferase | all-trans-Hexaprenyl diphosphate + Isopentenyl diphosphate => all-trans-Heptaprenyl diphosphate + Diphosphate | cytosol | 2.5.1.30 | HMPREF9603_RS08640 | -
all-trans-Heptaprenyltransferase | all-trans-Heptaprenyl diphosphate + Isopentenyl diphosphate => all-trans-Octaprenyl diphosphate + Diphosphate | cytosol | 2.5.1.90 | HMPREF9603_RS08640 | -
All-trans-Octaprenyltransferase | Isopentenyl diphosphate + all-trans-Octaprenyl diphosphate => all-trans-Nonaprenyl diphosphate; solanesyl diphosphate + Diphosphate | cytosol | - | HMPREF9603_RS08640 | -
isopentenyl-diphosphateNAD(P)+ oxidoreductase | 1-hydroxy-2-methyl-2-(E)-butenyl 4-diphosphate + H+ + NADPH => H2O + Isopentenyl diphosphate + NADP+ | cytosol | 1.17.1.2 | HMPREF9603_RS03515 or WP_002521968.1 | -

Genes: HMPREF9603_RS00525, HMPREF9603_RS03515, WP_002521968.1, HMPREF9603_RS07795, WP_002514322.1, 765105.8.1134.peg, HMPREF9603_RS08640, WP_002513699.1, HMPREF9603_RS05390, HMPREF9603_RS07820, WP_032496488.1, HMPREF9603_RS01380, WP_002515366.1, HMPREF9603_RS08515